A KEGG organism pathway
Organism: Chlamydia trachomatis F/SW5 (Prokaryotes > Bacteria > Chlamydiota > Chlamydia)
Projected from a reference pathway through KEGG orthologs, so not all of it need apply to this organism.

Genes
- rpoB (FSW5_3171): DNA-directed RNA polymerase beta chain [K03043; EC 2.7.7.6]
- rpoC (FSW5_3161): DNA-directed RNA polymerase beta-prime chain [K03046; EC 2.7.7.6]
- rpoA (FSW5_5171): DNA-directed RNA polymerase alpha chain [K03040; EC 2.7.7.6]

This pathway is RNA polymerase - Chlamydia trachomatis F/SW5.
KEGG pathway cfw03020
Class: Genetic Information Processing > Transcription
